One subsystem of Path2Models BMID000000142284, a genome-scale metabolic model of Streptomyces cattleya (strain ATCC 35852 / DSM 46488 / JCM 4925 / NBRC 14057 / NRRL 8057): 4 reactions and 14 genes.
The model assigns no subsystems; reactions are grouped by the KEGG pathway of their KEGG reaction, so a group may be only a fragment of its pathway. Arrows are two-way because the pipeline did not curate directions.

1. Acetyl-CoA:acetyl-CoA C-acetyltransferase, EC 2.3.1.16, 2.3.1.9
   CoA + acetoacetyl-CoA(4-) <-> 2 acetyl-CoA(4-)  (intracellular)
   Genes: SCATT_07530 or SCATT_14460 or SCATT_20820 or SCATT_34530 or SCATT_42050 or SCATT_50980 or SCATT_56210 or SCATT_p04330

2. (S)-3-hydroxy-3-methylglutaryl-CoA acetoacetate-lyase (acetyl-CoA-forming), EC 4.1.3.4
   acetoacetate + acetyl-CoA(4-) <-> (3S)-3-hydroxy-3-methylglutaryl-CoA(5-)  (intracellular)
   Genes: SCATT_18510 or MetaCyc_GJCM_1864_MONOMER

3. (R)-3-Hydroxybutanoate:NAD+ oxidoreductase, EC 1.1.1.30
   (R)-3-hydroxybutanoate + NAD(+) <-> H(+) + NADH(2-) + acetoacetate  (intracellular)
   Genes: SCATT_56710 or MetaCyc_GJCM_5720_MONOMER

4. Acetoacetate carboxy-lyase (acetone-forming), EC 4.1.1.4
   H(+) + acetoacetate <-> CO(2) + acetone  (intracellular)
   Genes: SCATT_p03950 or SCATT_p09870

Subsystem: Synthesis and degradation of ketone bodies